Phosphatidylcholine Biosynthesis PC(18:0/20:0) (SMP0070124, PW071140)

Organism: Mus musculus
Category: Metabolic
Propagated by homology from PW015244

Description
Phosphatidylcholines (PC) are a class of phospholipids that incorporate a phosphocholine headgroup into a diacylglycerol backbone. They are the most abundant phospholipid in eukaryotic cell membranes and has both structural and signalling roles. In eukaryotes, there exist two phosphatidylcholine biosynthesis pathways: the Kennedy pathway and the methylation pathway. The Kennedy pathway begins with the direct phosphorylation of free choline into phosphocholine followed by conversion into CDP-choline and subsequently phosphatidylcholine. It is the major synthesis route in animals. The methylation pathway involves the 3 successive methylations of phosphatidylethanolamine to form phosphatidylcholine. The first reaction of the Kennedy pathway involves the cytosol-localized enzyme choline/ethanolamine kinase catalyzing the conversion of choline into phosphocholine. Second, choline-phosphate cytidylyltransferase, localized to the endoplasmic reticulum membrane, catalyzes the conversion of phosphocholine to CDP-choline. Last, choline/ethanolaminephosphotransferase catalyzes phosphatidylcholine biosynthesis from CDP-choline. It requires either magnesium or manganese ions as cofactors. A parallel Kennedy pathway forms phosphatidylethanolamine from ethanolamine - the only difference being a different enzyme, ethanolamine-phosphate cytidylyltransferase, catalyzing the second step. Phosphatidylethanolamine is also synthesized from phosphatidylserine in the mitochondrial membrane by phosphatidylserine decarboxylase. Phosphatidylethanolamine funnels into the methylation pathway in which phosphatidylethanolamine N-methyltransferase (PEMT) then catalyzes three sequential N-methylation steps to convert phosphatidylethanolamine to phosphatidylcholine. PEMT uses S-adenosyl-L-methionine as a methyl donor.

Steps
1. PS(18:0/20:0) => PE(18:0/20:0) + Carbon dioxide; enzyme: Phosphatidylserine decarboxylase proenzyme, mitochondrial (Pisd)
2. Transport: PE(18:0/20:0) [Endoplasmic Reticulum Membrane] => PE(18:0/20:0) [Mitochondrial membrane]
3. Transport: PE(18:0/20:0) [Mitochondrial Inner Membrane] => PE(18:0/20:0) [Mitochondrial membrane]
4. PE(18:0/20:0) + S-Adenosylmethionine => S-Adenosylhomocysteine + PE-NMe(18:0/20:0); enzyme: Phosphatidylethanolamine N-methyltransferase (Pemt)
5. PE-NMe(18:0/20:0) + S-Adenosylmethionine => S-Adenosylhomocysteine + PE-NMe2(18:0/20:0); enzyme: Phosphatidylethanolamine N-methyltransferase (Pemt); EC 2.1.1.71
6. PE-NMe2(18:0/20:0) + S-Adenosylmethionine => S-Adenosylhomocysteine + PC(18:0/20:0); enzyme: Phosphatidylethanolamine N-methyltransferase (Pemt); EC 2.1.1.71
7. Transport: PC(18:0/20:0) [Endoplasmic Reticulum Membrane] => PC(18:0/20:0) [Mitochondrial membrane]
8. Ethanolamine + Adenosine triphosphate => Adenosine diphosphate + Hydrogen Ion + O-Phosphoethanolamine; enzyme: Choline kinase alpha (Chka); EC 2.7.1.82
9. Cytidine triphosphate + O-Phosphoethanolamine => CDP-Ethanolamine + Pyrophosphate; enzyme: Ethanolamine-phosphate cytidylyltransferase (Pcyt2); EC 2.7.7.14
10. CDP-Ethanolamine + DG(18:0/20:0/0:0) => Cytidine monophosphate + PE(18:0/20:0); enzyme: Choline/ethanolaminephosphotransferase 1 (Cept1)
11. Choline + Adenosine triphosphate => Adenosine diphosphate + Phosphorylcholine; enzyme: Choline kinase alpha (Chka)
12. Cytidine triphosphate + Phosphorylcholine => CDP-Choline + Pyrophosphate; enzyme: Choline-phosphate cytidylyltransferase A (Pcyt1a); EC 2.7.7.15
13. CDP-Choline + DG(18:0/20:0/0:0) => Cytidine monophosphate + Hydrogen Ion + PC(18:0/20:0); enzyme: Choline/ethanolaminephosphotransferase 1 (Cept1)

Proteins
Choline-phosphate cytidylyltransferase A (Pcyt1a, P49586); Ethanolamine-phosphate cytidylyltransferase (Pcyt2, Q922E4); Choline kinase alpha (Chka, O54804); Choline/ethanolaminephosphotransferase 1 (Cept1, Q8BGS7); Phosphatidylethanolamine N-methyltransferase (Pemt, Q61907); Phosphatidylserine decarboxylase proenzyme, mitochondrial (Pisd, Q8BSF4)

Metabolites
Adenosine diphosphate; Adenosine triphosphate; CDP-Choline; CDP-Ethanolamine; Carbon dioxide; Choline; Cytidine monophosphate; Cytidine triphosphate; DG(18:0/20:0/0:0); Ethanolamine; Hydrogen Ion; O-Phosphoethanolamine; PC(18:0/20:0); PE(18:0/20:0); PE-NMe(18:0/20:0); PE-NMe2(18:0/20:0); PS(18:0/20:0); Phosphorylcholine; Pyrophosphate; S-Adenosylhomocysteine; S-Adenosylmethionine